AGORA2 Streptococcus agalactiae GB00929, a genome-scale metabolic model of Streptococcus agalactiae GB00929: subsystems with one or two reactions

- 2-Hydroxymuconate <=> 4-Oxalocrotonate in the cytosol. 4-oxalocrotonate tautomerase (EC 5.3.2.6), encoded by SAG0362_RS119575.
- 2-Carboxy-2,5-dihydro-5-oxofuran-2-acetate + proton => 5-Oxo-4,5-dihydrofuran-2-acetate + Carbon dioxide in the cytosol. 4-carboxymuconolactone decarboxylase (EC 4.1.1.44), encoded by QOR44_RS02390 or SAG0362_RS117870.
Subsystem: Benzoate degradation

- ATP + Dimethylallyl diphosphate + proton <=> Isopentenyladenosine-5-triphosphate + Diphosphate in the cytosol. 2-Isopentenyl-diphosphate:ATP delta2-isopentenyltransferase, encoded by SAG0362_RS121220 or WP_000690162.1.
- ADP + Dimethylallyl diphosphate + proton <=> Isopnetenyladenosine-5-diphosphate + Diphosphate in the cytosol. 2-Isopentenyl-diphosphate:ADP delta2-isopentenyltransferase, encoded by SAG0362_RS121220 or WP_000690162.1.
Subsystem: Zeatin biosynthesis

- (Hydroxymethylphenyl)succinyl-CoA + Nicotinamide adenine dinucleotide <=> Benzoylsuccinyl-CoA + proton + Nicotinamide adenine dinucleotide - reduced in the cytosol. (3S)-3-Hydroxyacyl-CoA:NAD+ oxidoreductase, encoded by SAG0362_RS120195.
- 4-Methylmuconolactone <=> 3-Methylmuconolactone in the cytosol. 4-Carboxymethyl-4-methylbut-2-en-1,4-olide methylmutase, encoded by WP_001182532.1.
Subsystem: Toluene degradation

- 3-hydroxypropanoyl-CoA(4-) <=> Water + acryloyl-CoA(4-) in the cytosol. 3-Hydroxypropionyl-CoA hydro-lyase, encoded by WP_000667365.1.
Subsystem: Carbon fixation pathways in prokaryotes

- Apigenin 7-O-beta-D-glucoside + UDP-apiose <=> Apigenin 7-O-[beta-D-apiosyl-(1->2)-beta-D-glucoside] + proton + UDP in the cytosol. UDP-apiose:apigenin 7-O-beta-D-glucoside 2-O-beta-D-apiofuranosyltransferase, encoded by SAG0362_RS115310.
- Digalacturonate + Water <=> 2 D-Galacturonate in the cytosol. Digalacturonate hydrolase, encoded by SAG0362_RS118215.
Subsystem: Plant polysaccharide degradation

- CMP-N-acetyl-beta-neuraminate(2-) + alpha-N-acetylneuraminosyl-(2->3)-beta-D-galactosyl-(1->4)-beta-D-glucosylceramide(1-) <=> CMP + GD3 + proton in the cytosol. CMP-N-acetylneuraminate:alpha-N-acetylneuraminyl-2,3-beta-D-galactoside alpha-2,8-N-acetylneuraminyltransferase, encoded by SAG0362_RS113720.
- alpha-N-Acetylneuraminyl-2,3-beta-D-galactosyl-R + CMP-N-acetyl-beta-neuraminate(2-) <=> alpha-N-Acetylneuraminyl-2,8-alpha-N-acetylneuraminyl-2,3-beta-D- galactosyl-R + CMP + proton in the cytosol. CMP-N-acetylneuraminate:alpha-N-acetylneuraminyl-2,3-beta-D-galactoside alpha-2,8-N-acetylneuraminyltransferase, encoded by SAG0362_RS113720.
Subsystem: N-glycan degradation

- L-ascorbate-6-phosphate + Water => 3-keto-L-gulonate-6-phosphate + proton in the cytosol. L-ascorbate 6-phosphate lactonase (EC 3.1.1.-), encoded by SAG0362_RS118565.
- D-Galactarate => 5-Dehydro-4-deoxy-D-glucarate + Water in the cytosol. galactarate dehydratase (EC 4.2.1.42), encoded by SAG0362_RS115850 or WP_000277598.1 or SAG0362_RS116855.
Subsystem: Ascorbate and aldarate metabolism

- Holocarboxylase (biotin covalent bound to Lys residue of apoC) + ATP + Bicarbonate => ADP + Carboxybiotin-carboxyl-carrier protein + proton + hydrogenphosphate in the cytosol. biotin-carboxyl-carrier-protein:carbon-dioxide ligase (ADP-forming), encoded by (unknown gene and SAG0362_RS120695 and SAG0362_RS120705 and SAG0362_RS112740) or WP_001084004.1.
- S-Adenosyl-L-methionine + Dethiobiotin + Sulfur => Biotin + 5-Deoxyadenosine + proton + L-methionine in the cytosol. Biotin synthase (EC 2.8.1.6), encoded by 1154953.3.1884.peg.
Subsystem: Biotin metabolism

- Biuret + Water <=> Allophanate + Ammonium in the cytosol. biuret amidohydrolase, encoded by SAG0362_RS116270 or def or SAG0362_RS118355 or WP_000594935.1.
- Biuret + Water + proton <=> Carbon dioxide + Ammonium + Urea in the cytosol. Biuret amidohydrolase, encoded by WP_000594935.1 or SAG0362_RS118355 or def or SAG0362_RS116270.
Subsystem: Atrazine degradation

- (3S)-Citryl-CoA <=> Acetyl-CoA + proton + Oxaloacetate in the cytosol. (3S)-citryl-CoA oxaloacetate-lyase (acetyl-CoA-forming), encoded by SAG0362_RS121765 or WP_000134312.1.
- 2-Oxobutanoate + Carbon dioxide <=> proton + Methyloxaloacetate in the cytosol. methyloxaloacetate carboxy-lyase (2-oxobutanoate-forming), encoded by WP_000348821.1 or SAG0362_RS116315.
Subsystem: C5-branched dibasic acid metabolism

- 25(S)-trihydroxycoprostanoyl-CoA + Nicotinamide adenine dinucleotide <=> 3a,7a-Dihydroxy-5b-24-oxocholestanoyl-CoA + proton + Nicotinamide adenine dinucleotide - reduced in the cytosol. 3alpha,7alpha,24-trihydroxy-5beta-cholestanoyl-CoA oxidoreductase (NAD), encoded by SAG0362_RS120195.
Subsystem: Steroid metabolism

- L-Glutamyl-tRNA(Glu) + proton + Nicotinamide adenine dinucleotide phosphate - reduced => L-Glutamate 1-semialdehyde + Nicotinamide adenine dinucleotide phosphate + tRNA (Glu) in the cytosol. glutamyl-tRNA reductase (EC 1.2.1.70), no gene assigned.
- ATP + L-glutamate + tRNA (Glu) => AMP + L-Glutamyl-tRNA(Glu) + Diphosphate in the cytosol. Glutamyl-tRNA synthetase (EC 6.1.1.17), encoded by SAG0362_RS114750.
Subsystem: tRNA Charging

- Water + sphingomyelin betaine => choline phosphate(1-) + N-acylsphingosine + proton in the cytosol. Sphingomyelin Phosphodiesterase (EC 3.1.4.12), encoded by SAG0362_RS118135 or WP_000033934.1.
Subsystem: Sphingolipid metabolism

- Water + Isochorismate => 2,3-Dihydro-2,3-dihydroxybenzoate + Pyruvate in the cytosol. isochorismatase (EC 3.3.2.1), encoded by WP_000158740.1 or SAG0362_RS120260 or WP_000128173.1.
Subsystem: Biosynthesis of siderophore group nonribosomal peptides

- CTP + 3-Deoxy-D-manno-2-octulosonate => CMP-3-deoxy-D-manno-octulosonate + Diphosphate in the cytosol. 3-deoxy-manno-octulosonate cytidylyltransferase (EC 2.7.7.38), encoded by SAG0362_RS118260 or QOR44_RS09075.
- dTDP-4-dehydro-6-deoxy-L-mannose(2-) + proton + Nicotinamide adenine dinucleotide phosphate - reduced <=> dTDP-L-rhamnose + Nicotinamide adenine dinucleotide phosphate in the cytosol. dTDP-4-dehydrorhamnose reductase, reversible (EC 1.1.1.133), encoded by SAG0362_RS115810 or SAG0362_RS115810.
Subsystem: Lipopolysaccharide biosynthesis

- Protein serine <=> [Protein]-D-serine in the cytosol. [Protein]-L-serine epimerase, encoded by SAG0362_RS120535 or WP_000378349.1.
- ATP + Protein histidine => ADP + proton + Protein N-pros-phosphohistidine in the cytosol. ATP:protein-L-histidine N(pi)-phosphotransferase, encoded by WP_000047534.1 or SAG0362_RS121950.
Subsystem: Histone phosphorylation

- cis-2-Methyl-5-isopropylhexa-2,5-dienal + Water + Nicotinamide adenine dinucleotide <=> cis-2-Methyl-5-isopropylhexa-2,5-dienoic acid + 2 proton + Nicotinamide adenine dinucleotide - reduced in the cytosol. cis-2-Methyl-5-isopropylhexa-2,5-dienal dehydrogenase, encoded by SAG0362_RS116745 or WP_000542446.1.
- Water + Nicotinamide adenine dinucleotide + trans-2-Methyl-5-isopropylhexa-2,5-dienal <=> 2 proton + Nicotinamide adenine dinucleotide - reduced + trans-2-Methyl-5-isopropylhexa-2,5-dienoic acid in the cytosol. trans-2-Methyl-5-isopropylhexa-2,5-dienal dehydrogenase, encoded by WP_000542446.1 or SAG0362_RS116745.
Subsystem: Limonene and pinene degradation

- Water + N-Methyl-2-oxoglutaramate <=> 2-Oxoglutarate + methylammonium in the cytosol. N-Methyl-2-oxoglutaramate methylamidohydrolase, encoded by WP_000824615.1 or WP_000511832.1 or WP_000231326.1 or WP_000392200.1 or WP_001875682.1.
Subsystem: Primary amine metabolism

- ITP(3-) + Oxaloacetate => Carbon dioxide + IDP(3-) + Phosphoenolpyruvate in the cytosol. ITP oxaloacetate carboxy lyase adding ITP phosphoenolpyruvate forming, irreversible, encoded by WP_000595814.1 or SAG0362_RS116800.
Subsystem: Citric acid cycle

- proton + Oxaloacetate => Carbon dioxide + Pyruvate in the cytosol. Oxaloacetate Decarboxylase (EC 1.1.1.38, 1.1.1.40, 4.1.1.-, 4.1.1.3), encoded by WP_000348821.1 or SAG0362_RS116315.
- ATP + D-glycerate => 3-Phospho-D-glycerate + ADP + proton in the cytosol. ATP:(R)-Glycerate 3-Phosphotransferase Ec:2.7.1.31, encoded by SAG0362_RS117930 or SAG0362_RS112920 or WP_000707035.1 or SAG0362_RS0111520.
Subsystem: Unassigned

- (Z)-Phenylacetaldehyde oxime <=> Benzyl cyanide + Water in the cytosol. (Z)-phenylacetaldehyde-oxime hydro-lyase, encoded by SAG0362_RS120140 or WP_000369172.1 or WP_000625941.1.
Subsystem: Cyanoamino acid metabolism

- Water + Diphosphate => proton + 2 hydrogenphosphate in the cytosol. Inorganic Diphosphatase (EC 3.6.1.1), encoded by QOR44_RS06870 or SAG0362_RS115945.
Subsystem: Oxidative phosphorylation

- ATP + Lipoate <=> lipoyl-AMP(1-) + Diphosphate in the cytosol. RE1944 (EC 2.3.1.65), encoded by SAG0362_RS116760 or SAG0362_RS112490.
Subsystem: Lipoate metabolism

- Water + Se-Adenosylselenohomocysteine => Adenosine + Selenohomocysteine in the cytosol. Se-Adenosylselenohomocysteine Hydrolase (EC 3.3.1.1), encoded by WP_000128173.1 or SAG0362_RS120260 or WP_000158740.1.
- ATP + proton + selenate => Adenylylselenate + Diphosphate in the cytosol. Selenate Adenylyltransferase (EC 2.7.7.4), encoded by WP_000802348.1.
Subsystem: Selenoamino acid metabolism

- 2 proton + 2 superoxide => Hydrogen peroxide + O2 in the cytosol. Superoxide Dismutase (EC 1.15.1.1), encoded by SAG0362_RS112945.
- Hydrogen peroxide + Reduced thioredoxin => 2 Water + Oxidized thioredoxin in the cytosol. hydrogen peroxide reductase (thioredoxin) (EC 1.11.1.7), encoded by SAG0362_RS120010.
Subsystem: ROS detoxification

- Water + Hypotaurine + Nicotinamide adenine dinucleotide <=> proton + Nicotinamide adenine dinucleotide - reduced + Taurine in the cytosol. Hypotaurine:NAD+ Oxidoreductase, encoded by WP_000043884.1.
- L-arginine + Taurine <=> Ornithine + Taurocyamine in the cytosol. L-arginine:taurine amidinotransferase, encoded by SAG0362_RS118520 or SAG0362_RS114285 or fsa.
Subsystem: Taurine and hypotaurine metabolism

- ATP + Dephospho-CoA + proton <=> Adenine + 2-(5-triphosphoribosyl)-3-dephospho-CoA in the cytosol. triphosphoribosyl-dephospho-CoA synthase, encoded by WP_000103845.1 or QOR44_RS02145 or SAG0362_RS120605 or SAG0362_RS116110 or upp.
- Water + Peptide-L-methionine + Oxidized thioredoxin <=> Peptide-L-methionine (R)-S-oxide + Reduced thioredoxin in the cytosol. Peptide-methionine thioredoxin-disulfide S-oxidoreductase, encoded by SAG0362_RS112385.
Subsystem: Others

- N-[(R)-pantothenoyl]-L-cysteinate + ATP <=> N-((R)-4-Phosphopantothenoyl)-L-cysteine + ADP + proton in the cytosol. ATP:Pantothenate 4-Phosphotransferase (EC 2.7.1.33), encoded by SAG0362_RS112215.
Subsystem: CoA catabolism

- Nicotinamide adenine dinucleotide + 5beta-cholestane-3alpha,7alpha,26-triol <=> proton + Nicotinamide adenine dinucleotide - reduced + 3alpha,7alpha-dihydroxy-5beta-cholestan-26-al in the cytosol. Alcohol Dehydrogenase Bile Acid Biosynthesis, encoded by QOR44_RS07990 or SAG0362_RS117505 or SAG0362_RS117510 or SAG0362_RS117885.
Subsystem: Bile acid synthesis